EC_HMR (SysBioChalmers/EnzymeConstrained_humanModels): Transport, Golgi apparatus
Organism: Homo sapiens
182 reactions and 31 genes.
The model file names no subsystems; reactions are grouped by the subsystem or pathway that their identifiers have in BiGG, VMH, KEGG or MetaCyc, so a group may be only a fragment of its pathway.

- CMP [cytosol] → CMP [Golgi apparatus]. HMR_0717, no gene assigned.
- ceramide pool [cytosol] → ceramide pool [Golgi apparatus]. HMR_0731, no gene assigned.
- CoA [cytosol] → CoA [Golgi apparatus]. HMR_0732, no gene assigned.
- H2O [cytosol] → H2O [Golgi apparatus]. HMR_4892, no gene assigned.
- O2 [cytosol] → O2 [Golgi apparatus]. HMR_4902, no gene assigned.
- disialyl-T antigen [Golgi apparatus] → disialyl-T antigen [cytosol]. HMR 4955, no gene assigned.
- ATP [cytosol] → ATP [Golgi apparatus]. HMR_6578, encoded by (ARCN1) or (COPE) or (COPA) or (COPB1) or (COPG2) or (COPG1) or (COPB2).
- Xyl-L-Ser-[protein] [endoplasmic reticulum] → Xyl-L-Ser-[protein] [Golgi apparatus]. HMR_7201, no gene assigned.
- sialyl-Tn antigen [Golgi apparatus] → sialyl-Tn antigen [cytosol]. HMR 7437, no gene assigned.
- H+ [cytosol] + K+ [Golgi apparatus] → H+ [Golgi apparatus] + K+ [cytosol]. HMR_7694, encoded by (SLC9A7) or (SLC9A8).
- H+ [cytosol] + Na+ [Golgi apparatus] → H+ [Golgi apparatus] + Na+ [cytosol]. HMR_7695, encoded by (SLC9A7) or (SLC9A8).
- GDP [cytosol] + H+ [cytosol] → GDP [Golgi apparatus] + H+ [Golgi apparatus]. HMR_7743, encoded by (KPNA6) or (XPO7) or (XPO6).
- H+ [cytosol] → H+ [Golgi apparatus]. HMR_7793, no gene assigned.
- CO2 [cytosol] → CO2 [Golgi apparatus]. HMR_8673, no gene assigned.
- PAP [Golgi apparatus] → PAP [cytosol]. HMR_8793, no gene assigned.
- Pi [Golgi apparatus] → Pi [cytosol]. HMR_8834, no gene assigned.
- mannose [Golgi apparatus] → mannose [cytosol]. HMR_8920, no gene assigned.
- zinc [cytosol] → zinc [Golgi apparatus]. HMR_9199, encoded by (SLC30A6) or (SLC30A7).
- 1,2-diacylglycerol-LD-TAG pool [Golgi apparatus] → 1,2-diacylglycerol-LD-TAG pool [cytosol]. HMR_9664, no gene assigned.
- AMP [Golgi apparatus] → AMP [cytosol]. HMR 9665, no gene assigned.
- phosphatidate-LD-PC pool [Golgi apparatus] → phosphatidate-LD-PC pool [cytosol]. HMR_9666, no gene assigned.
- CMP [Golgi apparatus] → CMP [cytosol]. (reversible), no gene assigned.
- CoA [Golgi apparatus] → CoA [cytosol]. (reversible), no gene assigned.
- H2O [Golgi apparatus] → H2O [cytosol]. (reversible), no gene assigned.
- O2 [Golgi apparatus] → O2 [cytosol]. (reversible), no gene assigned.
- ATP [Golgi apparatus] → ATP [cytosol]. (reversible), encoded by (ARCN1) or (COPE) or (COPA) or (COPB1) or (COPG2) or (COPG1) or (COPB2).
- H+ [Golgi apparatus] + K+ [cytosol] → H+ [cytosol] + K+ [Golgi apparatus]. (reversible), encoded by (SLC9A7) or (SLC9A8).
- H+ [Golgi apparatus] + Na+ [cytosol] → H+ [cytosol] + Na+ [Golgi apparatus]. (reversible), encoded by (SLC9A7) or (SLC9A8).
- GDP [Golgi apparatus] + H+ [Golgi apparatus] → GDP [cytosol] + H+ [cytosol]. (reversible), encoded by (KPNA6) or (XPO7) or (XPO6).
- H+ [Golgi apparatus] → H+ [cytosol]. (reversible), no gene assigned.
- CO2 [Golgi apparatus] → CO2 [cytosol]. (reversible), no gene assigned.
- AMP [cytosol] → AMP [Golgi apparatus]. (reversible), no gene assigned.
- CDP-ethanolamine [cytosol] → CDP-ethanolamine [Golgi apparatus]. HMR_0652, no gene assigned.
- CDP-ethanolamine [Golgi apparatus] → CDP-ethanolamine [cytosol]. (reversible), no gene assigned.
- PC-LD pool [cytosol] → PC-LD pool [Golgi apparatus]. HMR_0734, no gene assigned.
- PC-LD pool [Golgi apparatus] → PC-LD pool [cytosol]. (reversible), no gene assigned.
- UMP [cytosol] → UMP [Golgi apparatus]. HMR_0917, no gene assigned.
- UDP-galactose [cytosol] + UMP [Golgi apparatus] → UDP-galactose [Golgi apparatus] + UMP [cytosol]. HMR_0918, encoded by (SLC35A3) or (SLC35D2) or (SLC35B4).
- UDP-galactose [Golgi apparatus] + UMP [cytosol] → UDP-galactose [cytosol] + UMP [Golgi apparatus]. (reversible), encoded by (SLC35A3) or (SLC35D2) or (SLC35B4).
- UDP-galactose [cytosol] → UDP-galactose [Golgi apparatus]. HMR_8856, no gene assigned.
- UDP-xylose [cytosol] + UMP [Golgi apparatus] → UDP-xylose [Golgi apparatus] + UMP [cytosol]. HMR_4125, encoded by SLC35B4.
- UDP-xylose [Golgi apparatus] + UMP [cytosol] → UDP-xylose [cytosol] + UMP [Golgi apparatus]. (reversible), encoded by SLC35B4.
- UDP-glucuronate [cytosol] + UMP [Golgi apparatus] → UDP-glucuronate [Golgi apparatus] + UMP [cytosol]. HMR_7204, no gene assigned.
- UDP-glucuronate [Golgi apparatus] + UMP [cytosol] → UDP-glucuronate [cytosol] + UMP [Golgi apparatus]. (reversible), no gene assigned.
- UDP-N-acetyl-D-galactosamine [cytosol] + UMP [Golgi apparatus] → UDP-N-acetyl-D-galactosamine [Golgi apparatus] + UMP [cytosol]. HMR_7433, encoded by SLC35A2.
- UDP-N-acetyl-D-galactosamine [Golgi apparatus] + UMP [cytosol] → UDP-N-acetyl-D-galactosamine [cytosol] + UMP [Golgi apparatus]. (reversible), encoded by SLC35A2.
- UDP-N-acetylglucosamine [cytosol] + UMP [Golgi apparatus] → UDP-N-acetylglucosamine [Golgi apparatus] + UMP [cytosol]. HMR_7434, encoded by SLC35D2.
- UDP-N-acetylglucosamine [Golgi apparatus] + UMP [cytosol] → UDP-N-acetylglucosamine [cytosol] + UMP [Golgi apparatus]. (reversible), encoded by SLC35D2.
- UDP-N-acetylglucosamine [cytosol] → UDP-N-acetylglucosamine [Golgi apparatus]. HMR_7435, no gene assigned.
- UDP-glucose [cytosol] + UMP [Golgi apparatus] → UDP-glucose [Golgi apparatus] + UMP [cytosol]. HMR_8857, encoded by (SLC35A3) or (SLC35D2) or (SLC35B4).
- UDP-glucose [Golgi apparatus] + UMP [cytosol] → UDP-glucose [cytosol] + UMP [Golgi apparatus]. (reversible), encoded by (SLC35A3) or (SLC35D2) or (SLC35B4).
- cholesterol [cytosol] → cholesterol [Golgi apparatus]. HMR 1916, encoded by (HDLBP) or (NPC1).
- ATP [cytosol] + cholesterol [Golgi apparatus] + H2O [cytosol] → ADP [cytosol] + cholesterol [cytosol] + Pi [cytosol]. HMR_8661, encoded by ABCA1.
- cholesterol [Golgi apparatus] → cholesterol [cytosol]. (reversible), encoded by (HDLBP) or (NPC1).
- PI pool [cytosol] → PI pool [Golgi apparatus]. HMR_6577, no gene assigned.
- PI pool [Golgi apparatus] → PI pool [cytosol]. (reversible), no gene assigned.
- GMP [cytosol] → GMP [Golgi apparatus]. HMR_7331, no gene assigned.
- GDP-L-fucose [cytosol] + GMP [Golgi apparatus] → GDP-L-fucose [Golgi apparatus] + GMP [cytosol]. HMR_7733, encoded by SLC35C1.
- GDP-L-fucose [Golgi apparatus] + GMP [cytosol] → GDP-L-fucose [cytosol] + GMP [Golgi apparatus]. (reversible), encoded by SLC35C1.
- GMP [Golgi apparatus] → GMP [cytosol]. (reversible), no gene assigned.
- [protein]-L-serine [cytosol] → [protein]-L-serine [Golgi apparatus]. HMR 7431, no gene assigned.
- [protein]-L-serine [Golgi apparatus] → [protein]-L-serine [cytosol]. (reversible), no gene assigned.
- glucose [cytosol] → glucose [Golgi apparatus]. HMR_7675, encoded by SLC2A1.
- glucose [Golgi apparatus] → glucose [cytosol]. (reversible), encoded by SLC2A1.
- CMP [Golgi apparatus] + CMP-N-acetylneuraminate [cytosol] → CMP [cytosol] + CMP-N-acetylneuraminate [Golgi apparatus]. HMR_7693, encoded by SLC35A1.
- CMP [cytosol] + CMP-N-acetylneuraminate [Golgi apparatus] → CMP [Golgi apparatus] + CMP-N-acetylneuraminate [cytosol]. (reversible), encoded by SLC35A1.
- PAPS [cytosol] → PAPS [Golgi apparatus]. HMR_7740, encoded by SLC35B2.
- PAPS [Golgi apparatus] → PAPS [cytosol]. (reversible), encoded by SLC35B2.
- citrulline [cytosol] → citrulline [Golgi apparatus]. HMR_7759, encoded by SFXN3.
- citrulline [Golgi apparatus] → citrulline [cytosol]. (reversible), encoded by SFXN3.
- dopamine [cytosol] → dopamine [Golgi apparatus]. HMR_7761, encoded by SLC29A4.
- dopamine [Golgi apparatus] → dopamine [cytosol]. (reversible), encoded by SLC29A4.
- cGMP [cytosol] → cGMP [Golgi apparatus]. HMR 8084, no gene assigned.
- cGMP [Golgi apparatus] → cGMP [cytosol]. (reversible), no gene assigned.
- cAMP [cytosol] → cAMP [Golgi apparatus]. HMR 8086, no gene assigned.
- cAMP [Golgi apparatus] → cAMP [cytosol]. (reversible), no gene assigned.
- LacCer pool [cytosol] → LacCer pool [Golgi apparatus]. HMR_8145, no gene assigned.
- LacCer pool [Golgi apparatus] → LacCer pool [cytosol]. (reversible), no gene assigned.
- glucosylceramide pool [cytosol] → glucosylceramide pool [Golgi apparatus]. HMR_8146, encoded by CERT1 [COL4A3BP].
- glucosylceramide pool [Golgi apparatus] → glucosylceramide pool [cytosol]. (reversible), encoded by CERT1 [COL4A3BP].
- gal-glcnac-gal-globoside [cytosol] → gal-glcnac-gal-globoside [Golgi apparatus]. HMR_8153, no gene assigned.
- gal-glcnac-gal-globoside [Golgi apparatus] → gal-glcnac-gal-globoside [cytosol]. (reversible), no gene assigned.
- sialyl(1,3)-sialyl(2,6)-galactosylgloboside [cytosol] → sialyl(1,3)-sialyl(2,6)-galactosylgloboside [Golgi apparatus]. HMR_8157, no gene assigned.
- sialyl(1,3)-sialyl(2,6)-galactosylgloboside [Golgi apparatus] → sialyl(1,3)-sialyl(2,6)-galactosylgloboside [cytosol]. (reversible), no gene assigned.
- sialyl(2,3)-sialyl(2,6)-galactosylgloboside [cytosol] → sialyl(2,3)-sialyl(2,6)-galactosylgloboside [Golgi apparatus]. HMR_8160, no gene assigned.
- sialyl(2,3)-sialyl(2,6)-galactosylgloboside [Golgi apparatus] → sialyl(2,3)-sialyl(2,6)-galactosylgloboside [cytosol]. (reversible), no gene assigned.
- disialylgalactosylgloboside [cytosol] → disialylgalactosylgloboside [Golgi apparatus]. HMR_8163, no gene assigned.
- disialylgalactosylgloboside [Golgi apparatus] → disialylgalactosylgloboside [cytosol]. (reversible), no gene assigned.
- N-acetylgalactosamine [cytosol] → N-acetylgalactosamine [Golgi apparatus]. HMR_8193, no gene assigned.
- N-acetylgalactosamine [Golgi apparatus] → N-acetylgalactosamine [cytosol]. (reversible), no gene assigned.
- beta-GalNAc-globoside [cytosol] → beta-GalNAc-globoside [Golgi apparatus]. HMR_8195, no gene assigned.
- beta-GalNAc-globoside [Golgi apparatus] → beta-GalNAc-globoside [cytosol]. (reversible), no gene assigned.
- alpha-GalNAc-globoside [cytosol] → alpha-GalNAc-globoside [Golgi apparatus]. HMR_8199, no gene assigned.
- alpha-GalNAc-globoside [Golgi apparatus] → alpha-GalNAc-globoside [cytosol]. (reversible), no gene assigned.
- D-galactosyl-N-acylsphingosine [cytosol] → D-galactosyl-N-acylsphingosine [Golgi apparatus]. HMR_8205, no gene assigned.
- D-galactosyl-N-acylsphingosine [Golgi apparatus] → D-galactosyl-N-acylsphingosine [cytosol]. (reversible), no gene assigned.
- sulfatide galactocerebroside [cytosol] → sulfatide galactocerebroside [Golgi apparatus]. HMR_8207, no gene assigned.
- sulfatide galactocerebroside [Golgi apparatus] → sulfatide galactocerebroside [cytosol]. (reversible), no gene assigned.
- digalactosylceramidesulfate [cytosol] → digalactosylceramidesulfate [Golgi apparatus]. HMR_8213, no gene assigned.
- digalactosylceramidesulfate [Golgi apparatus] → digalactosylceramidesulfate [cytosol]. (reversible), no gene assigned.
- digalactosylceramide [cytosol] → digalactosylceramide [Golgi apparatus]. HMR_8215, no gene assigned.
- digalactosylceramide [Golgi apparatus] → digalactosylceramide [cytosol]. (reversible), no gene assigned.
- fucosyl-galactosylgloboside [cytosol] → fucosyl-galactosylgloboside [Golgi apparatus]. HMR_8222, no gene assigned.
- fucosyl-galactosylgloboside [Golgi apparatus] → fucosyl-galactosylgloboside [cytosol]. (reversible), no gene assigned.
- 9-O-acetylated-GD3 [cytosol] → 9-O-acetylated-GD3 [Golgi apparatus]. HMR_8230, no gene assigned.
- 9-O-acetylated-GD3 [Golgi apparatus] → 9-O-acetylated-GD3 [cytosol]. (reversible), no gene assigned.
- 9-O-acetylated-GT3 [cytosol] → 9-O-acetylated-GT3 [Golgi apparatus]. HMR_8232, no gene assigned.
- 9-O-acetylated-GT3 [Golgi apparatus] → 9-O-acetylated-GT3 [cytosol]. (reversible), no gene assigned.
- SM pool [cytosol] → SM pool [Golgi apparatus]. HMR_8241, no gene assigned.
- SM pool [Golgi apparatus] → SM pool [cytosol]. (reversible), no gene assigned.
- phosphocholine [cytosol] → phosphocholine [Golgi apparatus]. HMR_8243, no gene assigned.
- phosphocholine [Golgi apparatus] → phosphocholine [cytosol]. (reversible), no gene assigned.
- galgalgalthcrm heparan sulfate [cytosol] → galgalgalthcrm heparan sulfate [Golgi apparatus]. HMR_8252, no gene assigned.
- galgalgalthcrm heparan sulfate [Golgi apparatus] → galgalgalthcrm heparan sulfate [cytosol]. (reversible), no gene assigned.
- F1alpha [Golgi apparatus] → F1alpha [lysosome]. HMR_8259, no gene assigned.
- F1alpha [lysosome] → F1alpha [Golgi apparatus]. (reversible), no gene assigned.
- fucacgalfucgalacglcgalgluside heparan sulfate [cytosol] → fucacgalfucgalacglcgalgluside heparan sulfate [Golgi apparatus]. HMR_8265, no gene assigned.
- fucacgalfucgalacglcgalgluside heparan sulfate [Golgi apparatus] → fucacgalfucgalacglcgalgluside heparan sulfate [cytosol]. (reversible), no gene assigned.
- fucgalfucgalacglcgalgluside heparan sulfate [cytosol] → fucgalfucgalacglcgalgluside heparan sulfate [Golgi apparatus]. HMR_8269, no gene assigned.
- fucgalfucgalacglcgalgluside heparan sulfate [Golgi apparatus] → fucgalfucgalacglcgalgluside heparan sulfate [cytosol]. (reversible), no gene assigned.
- glycolipid [cytosol] → glycolipid [Golgi apparatus]. HMR_8272, no gene assigned.
- glycolipid [Golgi apparatus] → glycolipid [cytosol]. (reversible), no gene assigned.
- galfuc12gal14acglcgalgluside heparan sulfate [cytosol] → galfuc12gal14acglcgalgluside heparan sulfate [Golgi apparatus]. HMR_8282, no gene assigned.
- galfuc12gal14acglcgalgluside heparan sulfate [Golgi apparatus] → galfuc12gal14acglcgalgluside heparan sulfate [cytosol]. (reversible), no gene assigned.
- type III A glycolipid [cytosol] → type III A glycolipid [Golgi apparatus]. HMR_8289, no gene assigned.
- type III A glycolipid [Golgi apparatus] → type III A glycolipid [cytosol]. (reversible), no gene assigned.
- type IIIAb [cytosol] → type IIIAb [Golgi apparatus]. HMR_8296, no gene assigned.
- type IIIAb [Golgi apparatus] → type IIIAb [cytosol]. (reversible), no gene assigned.
- galfucgalacglcgal14acglcgalgluside heparan sulfate [cytosol] → galfucgalacglcgal14acglcgalgluside heparan sulfate [Golgi apparatus]. HMR_8299, no gene assigned.
- galfucgalacglcgal14acglcgalgluside heparan sulfate [Golgi apparatus] → galfucgalacglcgal14acglcgalgluside heparan sulfate [cytosol]. (reversible), no gene assigned.
- galgalfucfucgalacglcgalacglcgal14acglcgalgluside heparan sulfate [cytosol] → galgalfucfucgalacglcgalacglcgal14acglcgalgluside heparan sulfate [Golgi apparatus]. HMR_8303, no gene assigned.
- galgalfucfucgalacglcgalacglcgal14acglcgalgluside heparan sulfate [Golgi apparatus] → galgalfucfucgalacglcgalacglcgal14acglcgalgluside heparan sulfate [cytosol]. (reversible), no gene assigned.
- fucfucfucgalacglc13galacglcgal14acglcgalgluside heparan sulfate [cytosol] → fucfucfucgalacglc13galacglcgal14acglcgalgluside heparan sulfate [Golgi apparatus]. HMR_8310, no gene assigned.
- fucfucfucgalacglc13galacglcgal14acglcgalgluside heparan sulfate [Golgi apparatus] → fucfucfucgalacglc13galacglcgal14acglcgalgluside heparan sulfate [cytosol]. (reversible), no gene assigned.
- fucfuc132galacglcgal14acglcgalgluside heparan sulfate [cytosol] → fucfuc132galacglcgal14acglcgalgluside heparan sulfate [Golgi apparatus]. HMR_8312, no gene assigned.
- fucfuc132galacglcgal14acglcgalgluside heparan sulfate [Golgi apparatus] → fucfuc132galacglcgal14acglcgalgluside heparan sulfate [cytosol]. (reversible), no gene assigned.
- fucfucfucgalacglcgal14acglcgalgluside heparan sulfate [cytosol] → fucfucfucgalacglcgal14acglcgalgluside heparan sulfate [Golgi apparatus]. HMR_8314, no gene assigned.
- fucfucfucgalacglcgal14acglcgalgluside heparan sulfate [Golgi apparatus] → fucfucfucgalacglcgal14acglcgalgluside heparan sulfate [cytosol]. (reversible), no gene assigned.
- IV3Neu5Ac,III4Fuc-Lc4Cer [cytosol] → IV3Neu5Ac,III4Fuc-Lc4Cer [Golgi apparatus]. HMR_8320, no gene assigned.
- IV3Neu5Ac,III4Fuc-Lc4Cer [Golgi apparatus] → IV3Neu5Ac,III4Fuc-Lc4Cer [cytosol]. (reversible), no gene assigned.
- lacto-N-fucopentaosyl-III-ceramide [cytosol] → lacto-N-fucopentaosyl-III-ceramide [Golgi apparatus]. HMR_8323, no gene assigned.
- lacto-N-fucopentaosyl-III-ceramide [Golgi apparatus] → lacto-N-fucopentaosyl-III-ceramide [cytosol]. (reversible), no gene assigned.
- 3,8-LD1 [cytosol] → 3,8-LD1 [Golgi apparatus]. HMR_8328, no gene assigned.
- 3,8-LD1 [Golgi apparatus] → 3,8-LD1 [cytosol]. (reversible), no gene assigned.
- III3Fuc-nLc6Cer [cytosol] → III3Fuc-nLc6Cer [Golgi apparatus]. HMR_8335, no gene assigned.
- III3Fuc-nLc6Cer [Golgi apparatus] → III3Fuc-nLc6Cer [cytosol]. (reversible), no gene assigned.
- VI3NeuAc-nLc6Cer [cytosol] → VI3NeuAc-nLc6Cer [Golgi apparatus]. HMR_8338, no gene assigned.
- VI3NeuAc-nLc6Cer [Golgi apparatus] → VI3NeuAc-nLc6Cer [cytosol]. (reversible), no gene assigned.
- acetate [cytosol] → acetate [Golgi apparatus]. HMR_8496, encoded by (SLC16A12) or (SLC16A9) or (SLC16A13).
- acetate [Golgi apparatus] → acetate [cytosol]. (reversible), encoded by (SLC16A12) or (SLC16A9) or (SLC16A13).
- choline [cytosol] → choline [Golgi apparatus]. HMR_8524, no gene assigned.
- choline [Golgi apparatus] → choline [cytosol]. (reversible), no gene assigned.
- PE-LD pool [cytosol] → PE-LD pool [Golgi apparatus]. HMR_8527, no gene assigned.
- PE-LD pool [Golgi apparatus] → PE-LD pool [cytosol]. (reversible), no gene assigned.
- IV3NeuAc,III3Fuc-nLc4Cer [cytosol] → IV3NeuAc,III3Fuc-nLc4Cer [Golgi apparatus]. HMR_8874, no gene assigned.
- IV3NeuAc,III3Fuc-nLc4Cer [Golgi apparatus] → IV3NeuAc,III3Fuc-nLc4Cer [cytosol]. (reversible), no gene assigned.
- GD1beta [cytosol] → GD1beta [Golgi apparatus]. HMR_8880, no gene assigned.
- GD1beta [Golgi apparatus] → GD1beta [cytosol]. (reversible), no gene assigned.
- GD1c [cytosol] → GD1c [Golgi apparatus]. HMR_8882, no gene assigned.
- GD1c [Golgi apparatus] → GD1c [cytosol]. (reversible), no gene assigned.
- GP1calpha [cytosol] → GP1calpha [Golgi apparatus]. HMR_8895, no gene assigned.
- GP1calpha [Golgi apparatus] → GP1calpha [cytosol]. (reversible), no gene assigned.
- GP1c [cytosol] → GP1c [Golgi apparatus]. HMR_8897, no gene assigned.
- GP1c [Golgi apparatus] → GP1c [cytosol]. (reversible), no gene assigned.
- GQ1balpha [cytosol] → GQ1balpha [Golgi apparatus]. HMR_8900, no gene assigned.
- GQ1balpha [Golgi apparatus] → GQ1balpha [cytosol]. (reversible), no gene assigned.
- GQ1b [cytosol] → GQ1b [Golgi apparatus]. HMR_8902, no gene assigned.
- GQ1b [Golgi apparatus] → GQ1b [cytosol]. (reversible), no gene assigned.
- GT1a [cytosol] → GT1a [Golgi apparatus]. HMR_8904, no gene assigned.
- GT1a [Golgi apparatus] → GT1a [cytosol]. (reversible), no gene assigned.
- n5m2masn [Golgi apparatus] → n5m2masn [cytosol]. HMR 9667, no gene assigned.
- n5m2masn [cytosol] → n5m2masn [Golgi apparatus]. (reversible), no gene assigned.
- glcnac-alpha-1,4-core 2 [Golgi apparatus] → glcnac-alpha-1,4-core 2 [cytosol]. HMR_9668, no gene assigned.
- glcnac-alpha-1,4-core 2 [cytosol] → glcnac-alpha-1,4-core 2 [Golgi apparatus]. (reversible), no gene assigned.
- core 5 [Golgi apparatus] → core 5 [cytosol]. HMR 9669, no gene assigned.
- core 5 [cytosol] → core 5 [Golgi apparatus]. (reversible), no gene assigned.
- core 7 [Golgi apparatus] → core 7 [cytosol]. HMR 9670, no gene assigned.
- core 7 [cytosol] → core 7 [Golgi apparatus]. (reversible), no gene assigned.
- core 8 [Golgi apparatus] → core 8 [cytosol]. HMR 9671, no gene assigned.
- core 8 [cytosol] → core 8 [Golgi apparatus]. (reversible), no gene assigned.
- D-glucitol [cytosol] → D-glucitol [Golgi apparatus]. HMR_4313, encoded by (ARCN1) or (COPE) or (COPA) or (COPB1) or (COPG2) or (COPG1) or (COPB2).
- D-glucitol [Golgi apparatus] → D-glucitol [cytosol]. (reversible), encoded by (ARCN1) or (COPE) or (COPA) or (COPB1) or (COPG2) or (COPG1) or (COPB2).

Genes: SLC35A3, SLC35D2, SLC35B4, HDLBP, NPC1, ARCN1, COPE, COPA, COPB1, COPG2, COPG1, COPB2, SLC35A2, SLC2A1, SLC35A1, SLC9A7, SLC9A8, SLC35C1, SLC35B2, KPNA6, XPO7, XPO6, SFXN3, SLC29A4, CERT1, SLC16A12, SLC16A9, SLC16A13, ABCA1, SLC30A6, SLC30A7